De Novo Triacylglycerol Biosynthesis TG(a-21:0/i-17:0/a-17:0) (SMP0038547, PW039451)

Organism: Homo sapiens
Category: Metabolic

Description
A triglyceride (TG, triacylglycerol, TAG, or triacylglyceride) is an ester derived from glycerol and three fatty acids. Triglycerides are the main constituents of body fat in humans and other animals, as well as vegetable fat. They are also present in the blood to enable the bidirectional transference of adipose fat and blood glucose from the liver, and are a major component of human skin oils. (Wikipedia) De novo biosynthesis of triglycerides is also known as the phosphatidic acid pathway, and it is mainly associated with the liver and adipose tissue. All membrane-localized enzymes are coloured dark green in the image. First, dihydroxyacetone phosphate (or glycerone phosphate) from glycolysis is used by the cytosolic enzyme glycerol-3-phosphate dehydrogenase [NAD(+)] to synthesize sn-glycerol 3-phosphate. Second, the mitochondrial outer membrane enzyme glycerol-3-phosphate acyltransferase esterifies an acyl-group to the sn-1 position of sn-glycerol 3-phosphate to form 1-acyl-sn-glycerol 3-phosphate (lysophosphatidic acid or LPA). The next three steps are localized to the endoplasmic reticulum membrane. The enzyme 1-acyl-sn-glycerol-3-phosphate acyltransferase converts LPA into phosphatidic acid (1,2-diacyl-sn-glycerol 3-phosphate) by esterifying an acyl-group to the sn-2 position of the glycerol backbone. Next, magnesium-dependent phosphatidate phosphatase catalyzes the conversion of phosphatidic acid into diacylglycerol. Last, the enzyme diacylglycerol O-acyltransferase synthesizes triacylglycerol from diacylglycerol and a fatty acyl-CoA.

Reactions and transport
1. NADH + Dihydroxyacetone phosphate + Hydrogen Ion => NAD + Glycerol 3-phosphate; enzyme: Glycerol-3-phosphate dehydrogenase [NAD(+)], cytoplasmic (GPD1)
2. Anteisoheneicosanoyl-CoA + Glycerol 3-phosphate => Coenzyme A + LPA(a-21:0/0:0); enzyme: Glycerol-3-phosphate acyltransferase 1, mitochondrial (GPAM)
3. Isoheptadecanoyl-CoA + LPA(a-21:0/0:0) => Coenzyme A + PA(a-21:0/i-17:0); enzyme: 1-acyl-sn-glycerol-3-phosphate acyltransferase alpha (AGPAT1)
4. PA(a-21:0/i-17:0) + Water => DG(a-21:0/i-17:0/0:0) + Phosphate; enzyme: Phosphatidate phosphatase LPIN1 (LPIN1)
5. DG(a-21:0/i-17:0/0:0) + Anteisoheptadecanoyl-CoA => Coenzyme A + TG(a-21:0/i-17:0/a-17:0); enzyme: Diacylglycerol O-acyltransferase 1 (DGAT1)

Linked pathways
Glycolysis via Dihydroxyacetone phosphate

Proteins
Glycerol-3-phosphate acyltransferase 1, mitochondrial (GPAM, Q9HCL2); Glycerol-3-phosphate dehydrogenase [NAD(+)], cytoplasmic (GPD1, P21695); 1-acyl-sn-glycerol-3-phosphate acyltransferase alpha (AGPAT1, Q99943); Diacylglycerol O-acyltransferase 1 (DGAT1, O75907); Phosphatidate phosphatase LPIN1 (LPIN1, Q14693)

Metabolites
Anteisoheneicosanoyl-CoA; Anteisoheptadecanoyl-CoA; Coenzyme A; DG(a-21:0/i-17:0/0:0); Dihydroxyacetone phosphate; Glycerol 3-phosphate; Hydrogen Ion; Isoheptadecanoyl-CoA; LPA(a-21:0/0:0); NAD; NADH; PA(a-21:0/i-17:0); Phosphate; TG(a-21:0/i-17:0/a-17:0); Water

References
PMID 18238778, PMID 21873652, PMID 16214399, PMID 8944226, PMID 24549054, PMID 7772607, PMID 14702039, PMID 17974005